Pathway: Drug metabolism - other enzymes - Streptococcus sp. KHUD_013
KEGG pathway stkk00983
Organism: Streptococcus sp. KHUD_013
The steps and any description are KEGG's general ones. This genome's genes are matched to them by orthology.
Only part of this genome's gene assignments is listed here.
Class: Metabolism > Xenobiotics biodegradation and metabolism

[Reactions]
  5-Fluorouridine => 5-Fluorouridine monophosphate. 5-Fluorouridine + ATP <=> 5-Fluorouridine monophosphate + ADP (R08232, EC 2.7.1.48). Catalysed by uridine kinase: udk (ACOXXR_05910).
  6-Methylmercaptopurine => 6-Methylthiopurine 5'-monophosphate ribonucleotide. 6-Methylmercaptopurine + 5-Phospho-alpha-D-ribose 1-diphosphate <=> 6-Methylthiopurine 5'-monophosphate ribonucleotide + Diphosphate (R08238, EC 2.4.2.8). Catalysed by hypoxanthine phosphoribosyltransferase: hpt (ACOXXR_09615).
  Mercaptopurine (INN) => 6-Thioinosine-5'-monophosphate. 6-Mercaptopurine + 5-Phospho-alpha-D-ribose 1-diphosphate <=> 6-Thioinosine-5'-monophosphate + Diphosphate (R08237, EC 2.4.2.8). Catalysed by hypoxanthine phosphoribosyltransferase: hpt.
  6-Thioxanthine 5'-monophosphate => 6-Thioguanosine monophosphate. 6-Thioxanthine 5'-monophosphate + ATP + L-Glutamine + H2O <=> 6-Thioguanosine monophosphate + AMP + Diphosphate + L-Glutamate (R08244, EC 6.3.5.2). Catalysed by GMP synthase (glutamine-hydrolysing): guaA (ACOXXR_04810).
  Tioguanine (INN) => 6-Thioguanosine monophosphate. Thioguanine + 5-Phospho-alpha-D-ribose 1-diphosphate <=> 6-Thioguanosine monophosphate + Diphosphate (R08245, EC 2.4.2.8). Catalysed by hypoxanthine phosphoribosyltransferase: hpt.
